Lachnobacterium_bovis_C6A12_[LacbovC6A12_FD]-draft (thh32/MiMiC2): sulfolactate degradation III
Organism: Lachnobacterium bovis C6A12
7 reactions and 1 gene.

reaction | equation | compartment | EC | gene rule | PMID
L-Aspartate:2-oxoglutarate aminotransferase | 2-Oxoglutarate + L-Aspartate <-> L-Glutamate + Oxaloacetate | cytosol | 2.6.1.1 | scaffold00014_44365_43208 | -
L-Phenylalanine:2-oxoglutarate aminotransferase | 2-Oxoglutarate + L-Phenylalanine <-> L-Glutamate + Phenylpyruvate | cytosol | 2.6.1.1, 2.6.1.57, 2.6.1.27 | scaffold00014_44365_43208 | -
L-Tyrosine:2-oxoglutarate aminotransferase | 2-Oxoglutarate + L-Tyrosine <-> L-Glutamate + p-hydroxyphenylpyruvate | cytosol | 2.6.1.1 | scaffold00014_44365_43208 | -
L-Cysteine:2-oxoglutarate aminotransferase | 2-Oxoglutarate + L-Cysteine <-> L-Glutamate + Mercaptopyruvate | cytosol | 2.6.1.1 | scaffold00014_44365_43208 | -
L-Cysteate:2-oxoglutarate aminotransferase | 2-Oxoglutarate + L-Cysteate <-> L-Glutamate + 3-Sulfopyruvate | cytosol | 2.6.1.1 | scaffold00014_44365_43208 | -
3-Sulfino-L-alanine:2-oxoglutarate aminotransferase | 2-Oxoglutarate + 3-Sulfinoalanine <-> L-Glutamate + 3-Sulfinopyruvate | cytosol | 2.6.1.1 | scaffold00014_44365_43208 | -
L-erythro-4-Hydroxyglutamate:2-oxoglutarate aminotransferase | 2-Oxoglutarate + (2S,4R)-2-amino-4-hydroxypentanedioate <-> L-Glutamate + (2R)-2-hydroxy-4-oxopentanedioate | cytosol | 2.6.1.1 | scaffold00014_44365_43208 | -